A KEGG organism pathway
Organism: Tatumella sp. TA1 (Prokaryotes > Bacteria > Enterobacteria > Tatumella)
The steps and any description are KEGG's general ones. This genome's genes are matched to them by orthology.
Only part of this genome's gene assignments is listed here.

Reaction sequence 1 (genes listed for only part of it):
1) Malonyl-[acyl-carrier protein] => Malonyl-[acp] methyl ester. Reaction R09543.
2) Malonyl-[acp] methyl ester => 3-Ketoglutaryl-[acp] methyl ester. Malonyl-[acp] methyl ester + Malonyl-[acyl-carrier protein] <=> 3-Ketoglutaryl-[acp] methyl ester + CO2 + Acyl-carrier protein (R10115, EC 2.3.1.179). Catalysed by 3-oxoacyl-[acyl-carrier-protein] synthase II: fabF (EFZ10_05885).
3) 3-Ketoglutaryl-[acp] methyl ester => 3-Hydroxyglutaryl-[acp] methyl ester. 3-Ketoglutaryl-[acp] methyl ester + NADPH + H+ <=> 3-Hydroxyglutaryl-[acp] methyl ester + NADP+ (R10116, EC 1.1.1.100). Catalysed by 3-oxoacyl-[acyl-carrier protein] reductase: fabG (EFZ10_00985), EFZ10_07360.
4) 3-Hydroxyglutaryl-[acp] methyl ester => Enoylglutaryl-[acp] methyl ester. Reaction R10117.
5) Enoylglutaryl-[acp] methyl ester => Glutaryl-[acp] methyl ester. Enoylglutaryl-[acp] methyl ester + NADPH + H+ <=> Glutaryl-[acp] methyl ester + NADP+ (R10118, EC 1.3.1.10). Catalysed by enoyl-[acyl-carrier protein] reductase I: fabI (EFZ10_07150).
6) Glutaryl-[acp] methyl ester => 3-Ketopimeloyl-[acp] methyl ester. Glutaryl-[acp] methyl ester + Malonyl-[acyl-carrier protein] <=> 3-Ketopimeloyl-[acp] methyl ester + CO2 + Acyl-carrier protein (R10119, EC 2.3.1.179). Catalysed by 3-oxoacyl-[acyl-carrier-protein] synthase II: fabF.
7) 3-Ketopimeloyl-[acp] methyl ester => 3-Hydroxypimeloyl-[acp] methyl ester. 3-Ketopimeloyl-[acp] methyl ester + NADPH + H+ <=> 3-Hydroxypimeloyl-[acp] methyl ester + NADP+ (R10120, EC 1.1.1.100). Catalysed by 3-oxoacyl-[acyl-carrier protein] reductase: fabG, EFZ10_07360.
8) 3-Hydroxypimeloyl-[acp] methyl ester => Enoylpimeloyl-[acp] methyl ester. Reaction R10121.
9) Enoylpimeloyl-[acp] methyl ester => Pimeloyl-[acyl-carrier protein] methyl ester. Enoylpimeloyl-[acp] methyl ester + NADPH + H+ <=> Pimeloyl-[acyl-carrier protein] methyl ester + NADP+ (R10122, EC 1.3.1.10). Catalysed by enoyl-[acyl-carrier protein] reductase I: fabI.
10) Pimeloyl-[acyl-carrier protein] methyl ester => Pimeloyl-[acyl-carrier protein]. Pimeloyl-[acyl-carrier protein] methyl ester + H2O <=> Pimeloyl-[acyl-carrier protein] + Methanol (R09725, EC 3.1.1.85). Catalysed by pimeloyl-[acyl-carrier protein] methyl ester esterase: bioH (EFZ10_00235).

Reaction sequence 2 (genes listed for only part of it):
1) GTP => 2,5-Diamino-6-(5-phospho-D-ribosylamino)pyrimidin-4(3H)-one. GTP + 4 H2O <=> Formate + 2,5-Diamino-6-(5-phospho-D-ribosylamino)pyrimidin-4(3H)-one + 2 Orthophosphate (R00425, EC 3.5.4.25). Catalysed by GTP cyclohydrolase II: ribA (EFZ10_07110).
2) 2,5-Diamino-6-(5-phospho-D-ribosylamino)pyrimidin-4(3H)-one => 5-Amino-6-(5'-phosphoribosylamino)uracil. 2,5-Diamino-6-(5-phospho-D-ribosylamino)pyrimidin-4(3H)-one + H2O <=> 5-Amino-6-(5'-phosphoribosylamino)uracil + Ammonia (R03459, EC 3.5.4.26). Catalysed by diaminohydroxyphosphoribosylaminopyrimidine deaminase / 5-amino-6-(5-phosphoribosylamino)uracil reductase: ribD (EFZ10_03780).
3) 5-Amino-6-(5'-phosphoribosylamino)uracil => 5-Amino-6-(5'-phospho-D-ribitylamino)uracil. 5-Amino-6-(5'-phospho-D-ribitylamino)uracil + NADP+ <=> 5-Amino-6-(5'-phosphoribosylamino)uracil + NADPH + H+ (R03458, EC 1.1.1.193). Catalysed by diaminohydroxyphosphoribosylaminopyrimidine deaminase / 5-amino-6-(5-phosphoribosylamino)uracil reductase: ribD.
4) 5-Amino-6-(5'-phospho-D-ribitylamino)uracil => 5-Amino-6-(1-D-ribitylamino)uracil. 5-Amino-6-(5'-phospho-D-ribitylamino)uracil + H2O <=> 5-Amino-6-(1-D-ribitylamino)uracil + Orthophosphate (R07280, EC 3.1.3.104). Catalysed by FMN hydrolase / 5-amino-6-(5-phospho-D-ribitylamino)uracil phosphatase: yigB (EFZ10_14605).
5) New starting compound: D-Ribulose 5-phosphate => L-3,4-Dihydroxybutan-2-one 4-phosphate. D-Ribulose 5-phosphate <=> L-3,4-Dihydroxybutan-2-one 4-phosphate + Formate (R07281, EC 4.1.99.12). Catalysed by 3,4-dihydroxy 2-butanone 4-phosphate synthase: ribB (EFZ10_13310).
6) 5-Amino-6-(1-D-ribitylamino)uracil + L-3,4-Dihydroxybutan-2-one 4-phosphate => 6,7-Dimethyl-8-(D-ribityl)lumazine. Reaction R04457.
7) 6,7-Dimethyl-8-(D-ribityl)lumazine => Riboflavin. Reaction R00066.
8) Riboflavin => FMN. Reaction R00549.
9) FMN => FAD. Reaction R00161.

Reaction sequence 3 (genes listed for only part of it):
1) D-Erythrose 4-phosphate <=> 4-Phospho-D-erythronate. Reaction R01825.
2) 4-Phospho-D-erythronate <=> 2-Oxo-3-hydroxy-4-phosphobutanoate. 4-Phospho-D-erythronate + NAD+ <=> 2-Oxo-3-hydroxy-4-phosphobutanoate + NADH + H+ (R04210, EC 1.1.1.290). Catalysed by erythronate-4-phosphate dehydrogenase: pdxB (EFZ10_09600).
3) 2-Oxo-3-hydroxy-4-phosphobutanoate <=> O-Phospho-4-hydroxy-L-threonine. O-Phospho-4-hydroxy-L-threonine + 2-Oxoglutarate <=> 2-Oxo-3-hydroxy-4-phosphobutanoate + L-Glutamate (R05085, EC 2.6.1.52). Catalysed by phosphoserine aminotransferase: serC (EFZ10_05080).
4) O-Phospho-4-hydroxy-L-threonine => 2-Amino-3-oxo-4-phosphonooxybutyrate. O-Phospho-4-hydroxy-L-threonine + NAD+ <=> 2-Amino-3-oxo-4-phosphonooxybutyrate + NADH + H+ (R05681, EC 1.1.1.262). Catalysed by 4-hydroxythreonine-4-phosphate dehydrogenase: pdxA (EFZ10_02820).
5) 2-Amino-3-oxo-4-phosphonooxybutyrate => 3-Amino-2-oxopropyl phosphate. 2-Amino-3-oxo-4-phosphonooxybutyrate <=> 3-Amino-2-oxopropyl phosphate + CO2 (R07406, EC 1.1.1.262). Catalysed by 4-hydroxythreonine-4-phosphate dehydrogenase: pdxA.
6) 3-Amino-2-oxopropyl phosphate => Pyridoxine phosphate. Reaction R05838.
7) Pyridoxine phosphate => Pyridoxal phosphate. Pyridoxine phosphate + Oxygen <=> Hydrogen peroxide + Pyridoxal phosphate (R00278, EC 1.4.3.5). Catalysed by pyridoxamine 5'-phosphate oxidase: pdxH (EFZ10_07750).

Reaction sequence 4:
1) Octanoyl-[acp] => [Lipoyl-carrier protein E2]-N6-octanoyl-L-lysine. Octanoyl-[acp] + Lipoyl-carrier protein E2 <=> [Lipoyl-carrier protein E2]-N6-octanoyl-L-lysine + Acyl-carrier protein (R12427, EC 2.3.1.181). Catalysed by lipoyl(octanoyl) transferase: lipB (EFZ10_04310).
2) [Lipoyl-carrier protein E2]-N6-octanoyl-L-lysine => Enzyme N6-(dihydrolipoyl)lysine. [Lipoyl-carrier protein E2]-N6-octanoyl-L-lysine + [Fe-S] cluster scaffold protein carrying a [4Fe-4S]2+ cluster + 2 S-Adenosyl-L-methionine + 2 Reduced [2Fe-2S] ferredoxin + 8 H+ <=> Enzyme N6-(dihydrolipoyl)lysine + [Fe-S] cluster scaffold protein + 2 Hydrogen sulfide + 4 Fe2+ + 2 L-Methionine + 2 5'-Deoxyadenosine + 2 Oxidized [2Fe-2S] ferredoxin (R12423, EC 2.8.1.8). Catalysed by lipoyl synthase: lipA (EFZ10_04305).
3) From the substrate of step 1: Octanoyl-[acp] => [Glycine cleavage system H]-N6-octanoyl-L-lysine. Octanoyl-[acp] + Glycine cleavage system H <=> [Glycine cleavage system H]-N6-octanoyl-L-lysine + Acyl-carrier protein (R12428, EC 2.3.1.181). Catalysed by lipoyl(octanoyl) transferase: lipB.
4) [Glycine cleavage system H]-N6-octanoyl-L-lysine => Dihydrolipoylprotein. [Glycine cleavage system H]-N6-octanoyl-L-lysine + [Fe-S] cluster scaffold protein carrying a [4Fe-4S]2+ cluster + 2 S-Adenosyl-L-methionine + 2 Reduced [2Fe-2S] ferredoxin + 8 H+ <=> Dihydrolipoylprotein + [Fe-S] cluster scaffold protein + 2 Hydrogen sulfide + 4 Fe2+ + 2 L-Methionine + 2 5'-Deoxyadenosine + 2 Oxidized [2Fe-2S] ferredoxin (R12424, EC 2.8.1.8). Catalysed by lipoyl synthase: lipA.

Reaction sequence 5 (genes listed for only part of it):
1) Pimeloyl-[acyl-carrier protein] => 8-Amino-7-oxononanoate. Pimeloyl-[acyl-carrier protein] + L-Alanine <=> 8-Amino-7-oxononanoate + Acyl-carrier protein + CO2 (R10124, EC 2.3.1.47). Catalysed by 8-amino-7-oxononanoate synthase: bioF (EFZ10_04755).
2) New starting compound: Pimeloyl-CoA => 8-Amino-7-oxononanoate. Pimeloyl-CoA + L-Alanine <=> 8-Amino-7-oxononanoate + CoA + CO2 (R03210, EC 2.3.1.47). Catalysed by 8-amino-7-oxononanoate synthase: bioF.
3) 8-Amino-7-oxononanoate => 7,8-Diaminononanoate. Reaction R03231.
4) 7,8-Diaminononanoate => Dethiobiotin. ATP + 7,8-Diaminononanoate + CO2 <=> ADP + Orthophosphate + Dethiobiotin (R03182, EC 6.3.3.3). Catalysed by dethiobiotin synthetase: bioD (EFZ10_04765).
5) Dethiobiotin => Biotin. Reaction R01078.

Reaction sequence 6 (genes listed for only part of it):
1) GTP => (8S)-3',8-Cyclo-7,8-dihydroguanosine 5'-triphosphate. GTP + S-Adenosyl-L-methionine + Reduced acceptor <=> (8S)-3',8-Cyclo-7,8-dihydroguanosine 5'-triphosphate + 5'-Deoxyadenosine + L-Methionine + Acceptor (R09394, EC 4.1.99.22). Catalysed by GTP 3',8-cyclase: moaA (EFZ10_04785).
2) (8S)-3',8-Cyclo-7,8-dihydroguanosine 5'-triphosphate => Precursor Z. (8S)-3',8-Cyclo-7,8-dihydroguanosine 5'-triphosphate + H2O <=> Precursor Z + Diphosphate (R11372, EC 4.6.1.17). Catalysed by cyclic pyranopterin monophosphate synthase: moaC (EFZ10_04795).
3) Precursor Z => Molybdopterin. Precursor Z + 2 Thiocarboxy-[sulfur-carrier protein] <=> Molybdopterin + 2 Sulfur-carrier protein (R09395, EC 2.8.1.12). Catalysed by molybdopterin synthase catalytic subunit: moaE (EFZ10_04805).
4) Molybdopterin => Adenylated molybdopterin. ATP + Molybdopterin <=> Diphosphate + Adenylated molybdopterin (R09726, EC 2.7.7.75). Catalysed by molybdopterin adenylyltransferase: moaB (EFZ10_04790).
5) Adenylated molybdopterin => Molybdoenzyme molybdenum cofactor. Reaction R09735.

Further reactions:
- Uroporphyrinogen III => Precorrin 2. 2 S-Adenosyl-L-methionine + Uroporphyrinogen III <=> 2 S-Adenosyl-L-homocysteine + Precorrin 2 (R03194, EC 2.1.1.107). Catalysed by uroporphyrin-III C-methyltransferase / precorrin-2 dehydrogenase / sirohydrochlorin ferrochelatase: cobA (EFZ10_03220).
- Precorrin 2 => Sirohydrochlorin. Precorrin 2 + NAD+ <=> Sirohydrochlorin + NADH + H+ (R03947, EC 1.3.1.76). Catalysed by uroporphyrin-III C-methyltransferase / precorrin-2 dehydrogenase / sirohydrochlorin ferrochelatase: cobA.
- (S)-4-Amino-5-oxopentanoate => 5-Aminolevulinate. 5-Aminolevulinate <=> (S)-4-Amino-5-oxopentanoate (R02272, EC 5.4.3.8). Catalysed by glutamate-1-semialdehyde 2,1-aminomutase: hemL (EFZ10_11670).
- Coproporphyrinogen III => Protoporphyrinogen IX. Coproporphyrinogen III + 2 S-Adenosyl-L-methionine <=> Protoporphyrinogen IX + 2 CO2 + 2 L-Methionine + 2 5'-Deoxyadenosine (R06895, EC 1.3.98.3). Catalysed by oxygen-independent coproporphyrinogen III oxidase: hemN (EFZ10_15355).
- Adenylyl-[sulfur-carrier protein] => Thiocarboxy-[sulfur-carrier protein]. [Enzyme]-S-sulfanylcysteine + Adenylyl-[sulfur-carrier protein] + Reduced acceptor <=> AMP + Thiocarboxy-[sulfur-carrier protein] + [Enzyme]-cysteine + Acceptor (R07461, EC 2.8.1.4). Catalysed by tRNA uracil 4-sulfurtransferase: thiI (EFZ10_03815).
- 1-Deoxy-D-xylulose 5-phosphate + Iminoglycine + Thiocarboxy-[sulfur-carrier protein] => 2-[(2R,5Z)-2-Carboxy-4-methylthiazol-5(2H)-ylidene]ethyl phosphate. 1-Deoxy-D-xylulose 5-phosphate + Iminoglycine + Thiocarboxy-[sulfur-carrier protein] <=> 2-[(2R,5Z)-2-Carboxy-4-methylthiazol-5(2H)-ylidene]ethyl phosphate + Sulfur-carrier protein + 2 H2O (R10247, EC 2.8.1.10). Catalysed by thiazole synthase: EFZ10_15450.
- Aminoimidazole ribotide => 4-Amino-2-methyl-5-(phosphooxymethyl)pyrimidine. Aminoimidazole ribotide + S-Adenosyl-L-methionine <=> 4-Amino-2-methyl-5-(phosphooxymethyl)pyrimidine + 5'-Deoxyadenosine + L-Methionine + Formate + CO (R03472, EC 4.1.99.17). Catalysed by phosphomethylpyrimidine synthase: thiC (EFZ10_00550).
- 4-Amino-2-methyl-5-(phosphooxymethyl)pyrimidine => 4-Amino-5-hydroxymethyl-2-methylpyrimidine diphosphate. ATP + 4-Amino-2-methyl-5-(phosphooxymethyl)pyrimidine <=> ADP + 4-Amino-5-hydroxymethyl-2-methylpyrimidine diphosphate (R04509, EC 2.7.4.7). Catalysed by hydroxymethylpyrimidine/phosphomethylpyrimidine kinase: thiD (EFZ10_09150).
- Demethylmenaquinol => Menaquinol. Demethylmenaquinol + S-Adenosyl-L-methionine <=> Menaquinol + S-Adenosyl-L-homocysteine (R09736, EC 2.1.1.163). Catalysed by demethylmenaquinone methyltransferase / 2-methoxy-6-polyprenyl-1,4-benzoquinol methylase: ubiE (EFZ10_14330).
- 4-Hydroxy-3-polyprenylbenzoate => 2-Polyprenylphenol. 2-Polyprenylphenol + CO2 <=> 4-Hydroxy-3-polyprenylbenzoate (R04985, EC 4.1.1.98). Catalysed by 4-hydroxy-3-polyprenylbenzoate decarboxylase: EFZ10_14290.
- 2-Polyprenyl-6-hydroxyphenol => 2-Polyprenyl-6-methoxyphenol. 2-Polyprenyl-6-hydroxyphenol + S-Adenosyl-L-methionine <=> 2-Polyprenyl-6-methoxyphenol + S-Adenosyl-L-homocysteine (R08769, EC 2.1.1.222). Catalysed by 2-polyprenyl-6-hydroxyphenyl methylase / 3-demethylubiquinone-9 3-methyltransferase: ubiG (EFZ10_09385).
- 2-Methoxy-6-all-trans-polyprenyl-1,4-benzoquinol => 5-Methoxy-2-methyl-3-(all-trans-polyprenyl)benzene-1,4-diol. S-Adenosyl-L-methionine + 2-Methoxy-6-all-trans-polyprenyl-1,4-benzoquinol <=> S-Adenosyl-L-homocysteine + 5-Methoxy-2-methyl-3-(all-trans-polyprenyl)benzene-1,4-diol (R09737, EC 2.1.1.201). Catalysed by demethylmenaquinone methyltransferase / 2-methoxy-6-polyprenyl-1,4-benzoquinol methylase: ubiE.
- 3-Demethylubiquinol => Ubiquinol. S-Adenosyl-L-methionine + 3-Demethylubiquinol <=> S-Adenosyl-L-homocysteine + Ubiquinol (R12657, EC 2.1.1.64). Catalysed by 2-polyprenyl-6-hydroxyphenyl methylase / 3-demethylubiquinone-9 3-methyltransferase: ubiG.
- D-Fructose 6-phosphate => D-Mannose 6-phosphate. D-Mannose 6-phosphate <=> D-Fructose 6-phosphate (R00772, EC 5.3.1.8). Catalysed by mannose-6-phosphate isomerase: manA (EFZ10_11255).
- Sirohydrochlorin => Siroheme. Siroheme + 2 H+ <=> Fe2+ + Sirohydrochlorin (R02864, EC 4.99.1.4). Catalysed by uroporphyrin-III C-methyltransferase / precorrin-2 dehydrogenase / sirohydrochlorin ferrochelatase: cobA.
- 7,8-Dihydroneopterin => 6-(Hydroxymethyl)-7,8-dihydropterin. 7,8-Dihydroneopterin <=> Glycolaldehyde + 6-(Hydroxymethyl)-7,8-dihydropterin (R03504, EC 4.1.2.25). Catalysed by 7,8-dihydroneopterin aldolase/epimerase/oxygenase: EFZ10_13350.
- D-Glucose 1-phosphate => UDP-glucose. UTP + D-Glucose 1-phosphate <=> Diphosphate + UDP-glucose (R00289, EC 2.7.7.9). Catalysed by UTP--glucose-1-phosphate uridylyltransferase: galU (EFZ10_06920), galF (EFZ10_09110).
- 3-Methyl-2-oxobutanoic acid => 2-Dehydropantoate. 5,10-Methylenetetrahydrofolate + 3-Methyl-2-oxobutanoic acid + H2O <=> Tetrahydrofolate + 2-Dehydropantoate (R01226, EC 2.1.2.11). Catalysed by 3-methyl-2-oxobutanoate hydroxymethyltransferase: panB (EFZ10_11720).
- D-4'-Phosphopantothenate => (R)-4'-Phosphopantothenoyl-L-cysteine. CTP + D-4'-Phosphopantothenate + L-Cysteine <=> CMP + Diphosphate + (R)-4'-Phosphopantothenoyl-L-cysteine (R04231, EC 6.3.2.5). Catalysed by phosphopantothenoylcysteine decarboxylase / phosphopantothenate---cysteine ligase: coaBC (EFZ10_16195).
- (R)-4'-Phosphopantothenoyl-L-cysteine => Pantetheine 4'-phosphate. (R)-4'-Phosphopantothenoyl-L-cysteine <=> Pantetheine 4'-phosphate + CO2 (R03269, EC 4.1.1.36). Catalysed by phosphopantothenoylcysteine decarboxylase / phosphopantothenate---cysteine ligase: coaBC.
- L-Glutamine => Carbamoyl phosphate. 2 ATP + L-Glutamine + HCO3- + H2O <=> 2 ADP + Orthophosphate + L-Glutamate + Carbamoyl phosphate (R00575, EC 6.3.5.5). Catalysed by carbamoyl-phosphate synthase large subunit: EFZ10_02795.
- Carbamoyl phosphate => N-Carbamoyl-L-aspartate. Carbamoyl phosphate + L-Aspartate <=> Orthophosphate + N-Carbamoyl-L-aspartate (R01397, EC 2.1.3.2). Catalysed by aspartate carbamoyltransferase catalytic subunit: pyrB (EFZ10_01650).
- 8-Amino-7-(carboxyamino)nonanoate => Dethiobiotin. 8-Amino-7-(carboxyamino)nonanoate + ATP <=> Dethiobiotin + ADP + Orthophosphate (R12934, EC 6.3.3.3). Catalysed by dethiobiotin synthetase: bioD.
- N6-(1,2-Dicarboxyethyl)-AMP => AMP. N6-(1,2-Dicarboxyethyl)-AMP <=> Fumarate + AMP (R01083, EC 4.3.2.2). Catalysed by adenylosuccinate lyase: EFZ10_05990.
- UTP => CTP. ATP + UTP + Ammonia <=> ADP + Orthophosphate + CTP (R00571, EC 6.3.4.2). Catalysed by CTP synthase: pyrG (EFZ10_11830).
- UTP => CTP. ATP + UTP + L-Glutamine + H2O <=> ADP + Orthophosphate + CTP + L-Glutamate (R00573, EC 6.3.4.2). Catalysed by CTP synthase: pyrG.
- 5,10-Methylenetetrahydrofolate <=> 5,10-Methenyltetrahydrofolate. 5,10-Methylenetetrahydrofolate + NADP+ <=> 5,10-Methenyltetrahydrofolate + NADPH (R01220, EC 1.5.1.5). Catalysed by methylenetetrahydrofolate dehydrogenase (NADP+) / methenyltetrahydrofolate cyclohydrolase: folD (EFZ10_04275).
- 5,10-Methenyltetrahydrofolate <=> 10-Formyltetrahydrofolate. 5,10-Methenyltetrahydrofolate + H2O <=> 10-Formyltetrahydrofolate + H+ (R01655, EC 3.5.4.9). Catalysed by methylenetetrahydrofolate dehydrogenase (NADP+) / methenyltetrahydrofolate cyclohydrolase: folD.
- GTP => 7,8-Dihydroneopterin 3'-triphosphate. GTP + H2O <=> 7,8-Dihydroneopterin 3'-triphosphate + Formate (R00424, EC 3.5.4.16). Catalysed by GTP cyclohydrolase IA: folE (EFZ10_09240).
- 7,8-Dihydroneopterin 3'-triphosphate => 6-Pyruvoyltetrahydropterin. 7,8-Dihydroneopterin 3'-triphosphate <=> 6-Pyruvoyltetrahydropterin + Triphosphate (R04286, EC 4.2.3.12). Catalysed by 6-pyruvoyltetrahydropterin/6-carboxytetrahydropterin synthase: queD (EFZ10_03195).
- 4-Amino-5-hydroxymethyl-2-methylpyrimidine => 4-Amino-2-methyl-5-(phosphooxymethyl)pyrimidine. ATP + 4-Amino-5-hydroxymethyl-2-methylpyrimidine <=> ADP + 4-Amino-2-methyl-5-(phosphooxymethyl)pyrimidine (R03471, EC 2.7.1.49). Catalysed by hydroxymethylpyrimidine/phosphomethylpyrimidine kinase: thiD.
- Enzyme N6-(dihydrolipoyl)lysine <=> Enzyme N6-(lipoyl)lysine. Enzyme N6-(dihydrolipoyl)lysine + NAD+ <=> Enzyme N6-(lipoyl)lysine + NADH + H+ (R07618, EC 1.8.1.4). Catalysed by dihydrolipoyl dehydrogenase: lpdA (EFZ10_11765).
- Pyridoxal <=> Pyridoxal phosphate. ATP + Pyridoxal <=> ADP + Pyridoxal phosphate (R00174, EC 2.7.1.35). Catalysed by pyridoxine kinase: pdxY (EFZ10_07740).
- L-Methionine => S-Adenosyl-L-methionine. Orthophosphate + Diphosphate + S-Adenosyl-L-methionine <=> ATP + L-Methionine + H2O (R00177, EC 2.5.1.6). Catalysed by S-adenosylmethionine synthetase: metK (EFZ10_12500).
- Nicotinate => Nicotinate D-ribonucleotide. Nicotinate D-ribonucleotide + Diphosphate + ADP + Orthophosphate <=> Nicotinate + 5-Phospho-alpha-D-ribose 1-diphosphate + ATP + H2O + H+ (R01724, EC 6.3.4.21). Catalysed by nicotinate phosphoribosyltransferase: pncB (EFZ10_05195).
- Pyridoxine <=> Pyridoxine phosphate. ATP + Pyridoxine <=> ADP + Pyridoxine phosphate (R01909, EC 2.7.1.35). Catalysed by pyridoxine kinase: pdxY.

Other genes on the map:
- folK (EFZ10_11715): 2-amino-4-hydroxy-6-hydroxymethyldihydropteridine diphosphokinase [K00950; EC 2.7.6.3]

This pathway is Biosynthesis of cofactors - Tatumella sp. TA1.
KEGG pathway tatu01240
Class: Pathway map

Modules complete in this genome:
- Riboflavin biosynthesis, plants and bacteria, GTP => riboflavin/FMN/FAD (M00125)
- Adenine ribonucleotide biosynthesis, IMP => ADP,ATP (M00049)
- Ubiquinone biosynthesis, prokaryotes, chorismate (+ polyprenyl-PP) => ubiquinol (M00117)
- Coenzyme A biosynthesis, pantothenate => CoA (M00120)
- Heme biosynthesis, plants and bacteria, glutamate => heme (M00121)
- Biotin biosynthesis, pimeloyl-ACP/CoA => biotin (M00123)
- Pyridoxal phosphate biosynthesis, erythrose-4P => pyridoxal-P (M00124)
- Pimeloyl-ACP biosynthesis, BioC-BioH pathway, malonyl-ACP => pimeloyl-ACP (M00572)
- Lipoic acid biosynthesis, plants and bacteria, octanoyl-ACP => dihydrolipoyl-E2/H (M00881)
